Fatty acid oxidation in Homo sapiens (part 2 of 3)
Subsystem of blankName (saracardoso/Metabolic_Models), a genome-scale metabolic model of Homo sapiens. It holds 455 reactions and 65 genes.

158. Transport of (S)-3-Hydroxydodecanoyl Coenzyme A from Mitochondria into the Cytosol
   (S)-3-hydroxydodecanoyl-CoA [mitochondria] <=> (S)-3-hydroxydodecanoyl-CoA [cytosol]
   Genes: DBI
   Evidence: PMID 20511713, 11859412, 16908521, 8001684
   MetaNetX MNXR100585

159. Fatty Acid Beta Oxidation (C14->C14Oh), Mitochondrial
   FAD + H2O + myristoyl-CoA => (S)-3-hydroxytetradecanoyl-CoA + FADH2  (mitochondria)
   Genes: ACADVL and HADHA
   Evidence: PMID 11427448

160. Transport of (S)-3-Hydroxytetradecanoyl Coenzyme A from Mitochondria into the Cytosol
   (S)-3-hydroxytetradecanoyl-CoA [mitochondria] <=> (S)-3-hydroxytetradecanoyl-CoA [cytosol]
   Genes: DBI
   Evidence: PMID 20511713, 11859412, 16908521, 8001684
   MetaNetX MNXR100743

161. Fatty Acid Beta Oxidation (C16->C16Oh), Mitochondrial
   FAD + H2O + palmitoyl-CoA => FADH2 + 3-Hydroxyhexadecanoyl Coenzyme A  (mitochondria)
   Genes: ACADVL and HADHA
   Evidence: PMID 9510849, 10657369

162. Transport of 3-Hydroxyhexadecanoylcoa from Mitochondria into the Cytosol
   3-Hydroxyhexadecanoyl Coenzyme A [mitochondria] <=> 3-Hydroxyhexadecanoyl Coenzyme A [cytosol]
   Genes: DBI
   Evidence: PMID 20511713, 11859412, 16908521, 8001684
   MetaNetX MNXR100586

163. Fatty Acid Beta Oxidation (C18->C18Oh), Mitochondrial
   FAD + H2O + stearoyl-CoA => FADH2 + (S)-3-Hydroxyoctadecanoyl Coenzyme A  (mitochondria)
   Genes: ACADVL and HADHA
   Evidence: PMID 11751554

164. Transport of (S)-3-Hydroxyoctadecanoyl Coenzyme A from Mitochondria into the Cytosol
   (S)-3-Hydroxyoctadecanoyl Coenzyme A [mitochondria] <=> (S)-3-Hydroxyoctadecanoyl Coenzyme A [cytosol]
   Genes: DBI
   Evidence: PMID 20511713, 11859412, 16908521, 8001684

165. Beta Oxidation of Fatty Acid, EC 4.2.1.74
   CoA + dihomo-gamma-linolenoyl-CoA + FAD + H2O + NAD+ => acetyl-CoA + FADH2 + gamma-linolenoyl-CoA + H+ + NADH  (mitochondria)
   Genes: ACADM or ACADS
   MetaNetX MNXR99339 Closed in the default model.

166. Beta Oxidation of Fatty Acid, EC 4.2.1.74
   5 CoA + gamma-linolenoyl-CoA + 5 H2O + 5 NAD+ + 2 O2 => 5 acetyl-CoA + 5 H+ + 2 H2O2 + 5 NADH + octanoyl-CoA  (mitochondria)
   Genes: ACADM or ACADS
   MetaNetX MNXR99326 Closed in the default model.

167. Fatty Acid Beta Oxidation (C18:3->C16:3), Mitochondrial
   CoA + FAD + gamma-linolenoyl-CoA + H2O + NAD+ => acetyl-CoA + FADH2 + H+ + NADH + 4,7,10-Hexadecatrienoyl Coenzyme A  (mitochondria)
   Genes: ACADVL and HADHA and HADHB
   Evidence: PMID 20195903, 20490924, 17143551

168. Fatty Acid Beta Oxidation (C16:3->C16:4), Mitochondrial
   FAD + 4,7,10-Hexadecatrienoyl Coenzyme A => FADH2 + 2,4,7,10-Hexadecatetraenoyl Coenzyme A  (mitochondria)
   Genes: ACADVL
   Evidence: PMID 17374501

169. Fatty Acid Beta Oxidation (C16:4->C16:3), Mitochondrial
   H+ + NADPH + 2,4,7,10-Hexadecatetraenoyl Coenzyme A => NADP+ + 3,7,10-Hexadecatrienoyl Coenzyme A  (mitochondria)
   Genes: DECR1
   Evidence: PMID 7818482

170. Isomerization (C16:3), Mitochondrial
   3,7,10-Hexadecatrienoyl Coenzyme A => 2,7,10-Hexadecatrienoyl Coenzyme A  (mitochondria)
   Genes: ECI1
   Evidence: PMID 15351645

171. Fatty Acid Beta Oxidation (C16:3->C14:2), Mitochondrial
   CoA + H2O + NAD+ + 2,7,10-Hexadecatrienoyl Coenzyme A => acetyl-CoA + H+ + NADH + 5,8-Tetradecadienoyl Coenzyme A  (mitochondria)
   Genes: HADHA and HADHB
   Evidence: PMID 20195903, 20490924, 17143551

172. Fatty Acid Beta Oxidation (C14:2->C12:2), Mitochondrial
   CoA + FAD + H2O + NAD+ + 5,8-Tetradecadienoyl Coenzyme A => acetyl-CoA + FADH2 + H+ + NADH + 3,6-Dodecadienoyl Coenzyme A  (mitochondria)
   Genes: ACADVL and HADHA and HADHB
   Evidence: PMID 20195903, 20490924, 17143551

173. Isomerization (C12:2), Mitochondrial
   3,6-Dodecadienoyl Coenzyme A => 2,6-Dodecadienoyl Coenzyme A  (mitochondria)
   Genes: ECI1
   Evidence: PMID 15351645

174. Fatty Acid Beta Oxidation (C12:2->C10:1), Mitochondrial
   CoA + H2O + NAD+ + 2,6-Dodecadienoyl Coenzyme A => 4-cis-decenoyl-CoA + acetyl-CoA + H+ + NADH  (mitochondria)
   Genes: ECHS1 and HADH and ACAA2
   Evidence: PMID 20195903, 20490924, 17143551

175. Acyl Coenzyme A Oxidase, EC 1.3.3.6
   4-cis-decenoyl-CoA + O2 => 2-trans-4-cis-decadienoyl-CoA + H2O2  (mitochondria)
   Genes: ACOX1
   Evidence: PMID 11356164, 7775433

176. Reduction (C10:2->C10:1), Mitochondrial
   2-trans-4-cis-decadienoyl-CoA + H+ + NADPH => NADP+ + trans-3-decenoyl-CoA  (mitochondria)
   Genes: DECR1
   Evidence: PMID 7818482

177. Beta Oxidation Fatty Acid, EC 4.2.1.74
   (8Z,11Z,14Z,17Z)-eicosatetraenoyl-CoA + CoA + FAD + H2O + NAD+ => (6Z,9Z,12Z,15Z)-octadecatetraenoyl-CoA + acetyl-CoA + FADH2 + H+ + NADH  (mitochondria)
   Genes: ACADM or ACADS
   MetaNetX MNXR99341 Closed in the default model.

178. Beta Oxidation of Fatty Acid, EC 4.2.1.74
   (6Z,9Z,12Z,15Z)-octadecatetraenoyl-CoA + 5 CoA + FAD + 5 H2O + 5 NAD+ => 5 acetyl-CoA + FADH2 + 5 H+ + 5 NADH + octanoyl-CoA  (mitochondria)
   Genes: ACADM or ACADS
   MetaNetX MNXR99330 Closed in the default model.

179. Fatty Acid Beta Oxidation (C18:4->C16:4), Mitochondrial
   (6Z,9Z,12Z,15Z)-octadecatetraenoyl-CoA + CoA + FAD + H2O + NAD+ => acetyl-CoA + FADH2 + H+ + NADH + 4,7,10,13-Hexadecatetraenoyl Coenzyme A  (mitochondria)
   Genes: ACADVL and HADHA and HADHB
   Evidence: PMID 20195903, 20490924, 17143551

180. Fatty Acid Beta Oxidation (C16:4->C16:5), Mitochondrial
   FAD + 4,7,10,13-Hexadecatetraenoyl Coenzyme A => FADH2 + 2,4,7,10,13-Hexadecapentaenoyl Coenzyme A  (mitochondria)
   Genes: ACADVL
   Evidence: PMID 17374501

181. Fatty Acid Beta Oxidation (C16:5->C16:4), Mitochondrial
   H+ + NADPH + 2,4,7,10,13-Hexadecapentaenoyl Coenzyme A => NADP+ + 3,7,10,13-Hexadecatetraenoyl Coenzyme A  (mitochondria)
   Genes: DECR1
   Evidence: PMID 7818482

182. Isomerization (C16:4), Mitochondrial
   3,7,10,13-Hexadecatetraenoyl Coenzyme A => 2,7,10,13-Hexadecatetraenoyl Coenzyme A  (mitochondria)
   Genes: ECI1
   Evidence: PMID 15351645

183. Fatty Acid Beta Oxidation (C16:4->C14:3), Mitochondrial
   CoA + H2O + NAD+ + 2,7,10,13-Hexadecatetraenoyl Coenzyme A => acetyl-CoA + H+ + NADH + 5,8,11-Tetradecatrienoyl Coenzyme A  (mitochondria)
   Genes: HADHA and HADHB
   Evidence: PMID 20195903, 20490924, 17143551

184. Beta Oxidation of Long Chain Fatty Acid, EC 4.2.1.74
   (7Z,10Z,13Z,16Z)-docosatetraenoyl-CoA + CoA + FAD + H2O + NAD+ => acetyl-CoA + arachidonyl-CoA + FADH2 + H+ + NADH  (mitochondria)
   Genes: ACADM or ACADS
   MetaNetX MNXR99349 Closed in the default model.

185. Beta Oxidation of Long Chain Fatty Acid, EC 1.3.99.3
   arachidonyl-CoA + 9 CoA + 5 FAD + 9 H2O + 9 NAD+ => 10 acetyl-CoA + 5 FADH2 + 9 H+ + 9 NADH  (mitochondria)
   Genes: ACADM or ACADS
   Evidence: PMID 2565344, 3035565
   MetaNetX MNXR99340 Closed in the default model.

186. Beta Oxidation of Long Chain Fatty Acid, EC 4.2.1.74
   (4Z,7Z,10Z,13Z,16Z)-docosapentaenoyl-CoA + CoA + H2O + NAD+ + O2 => (5Z,8Z,11Z,14Z,17Z)-eicosapentaenoyl-CoA + acetyl-CoA + H+ + H2O2 + NADH  (mitochondria)
   Genes: ACADM or ACADS
   MetaNetX MNXR99352 Closed in the default model.

187. Beta Oxidation of Fatty Acid, EC 4.2.1.74
   (5Z,8Z,11Z,14Z,17Z)-eicosapentaenoyl-CoA + CoA + H2O + NAD+ => (6Z,9Z,12Z,15Z)-octadecatetraenoyl-CoA + acetyl-CoA + H+ + NADH  (mitochondria)
   Genes: ACADM or ACADS
   MetaNetX MNXR99344 Closed in the default model.

188. Beta Oxidation of Long Chain Fatty Acid, EC 4.2.1.74
   (4Z,7Z,10Z,13Z,16Z,19Z)-docosahexaenoyl-CoA + CoA + H2O + NAD+ => (5Z,8Z,11Z,14Z,17Z)-eicosapentaenoyl-CoA + acetyl-CoA + H+ + NADH  (mitochondria)
   Genes: ACADM or ACADS
   Evidence: PMID 2565344, 3035565
   MetaNetX MNXR99356 Closed in the default model.

189. Beta Oxidation of Long Chain Fatty Acid, EC 4.2.1.74
   (15Z)-tetracosenoyl-CoA + 3 CoA + 3 H2O + 3 NAD+ + 3 O2 => 3 acetyl-CoA + 3 H+ + 3 H2O2 + 3 NADH + oleoyl-CoA  (peroxisome)
   Genes: (ACAA1 and HSD17B4 and ACOX1) or (ACAA1 and EHHADH and ACOX1)
   MetaNetX MNXR99361

190. Acetyl Coenzyme A C-Acyltransferase, EC 2.3.1.16
   3-oxo-all-cis-6,9,12,15,18-tetracosapentaenoyl-CoA + CoA + 2 H+ <=> acetyl-CoA + (7Z,10Z,13Z,16Z)-docosatetraenoyl-CoA  (peroxisome)
   Genes: ACAA1
   Evidence: PMID 11734209

191. Beta Oxidation of Long Chain Fatty Acid, EC 4.2.1.74
   CoA + H2O + NAD+ + O2 + (7Z,10Z,13Z,16Z)-docosatetraenoyl-CoA => acetyl-CoA + arachidonyl-CoA + H+ + H2O2 + NADH  (peroxisome)
   Genes: (ACAA1 and HSD17B4 and ACOX1) or (ACAA1 and EHHADH and ACOX1)
   MetaNetX MNXR99350

192. Palmitoyl Coenzyme A:L-Carnitine O-Palmitoyltransferase, EC 2.3.1.21
   arachidonyl-CoA + L-carnitine => CoA + arachidonyl-carnitine  (peroxisome)
   Genes: CPT1A and CPT2
   Evidence: PMID 1735445, 1988962, 2355017, 6361812, 7892212
   MetaNetX MNXR96400

193. Beta Oxidation of Long Chain Fatty Acid, EC 4.2.1.74
   (9Z,12Z,15Z,18Z)-tetracosatetraenoyl-CoA + CoA + H2O + NAD+ + O2 => acetyl-CoA + H+ + H2O2 + NADH + (7Z,10Z,13Z,16Z)-docosatetraenoyl-CoA  (peroxisome)
   Genes: (ACAA1 and HSD17B4 and ACOX1) or (ACAA1 and EHHADH and ACOX1)
   MetaNetX MNXR99363

194. Beta Oxidation of Long Chain Fatty Acid, EC 4.2.1.74
   (9Z,12Z,15Z,18Z,21Z)-tetracosapentaenoyl-CoA + CoA + H2O + NAD+ + O2 => acetyl-CoA + H+ + H2O2 + NADH + (7Z,10Z,13Z,16Z,19Z)-docosapentaenoyl-CoA  (peroxisome)
   Genes: (ACAA1 and HSD17B4 and ACOX1) or (ACAA1 and EHHADH and ACOX1)
   MetaNetX MNXR99364

195. Beta Oxidation of Long Chain Fatty Acid, EC 4.2.1.74
   (6Z,9Z,12Z,15Z,18Z)-tetracosapentaenoyl-CoA + CoA + H2O + NAD+ + O2 => (4Z,7Z,10Z,13Z,16Z)-docosapentaenoyl-CoA + acetyl-CoA + H+ + H2O2 + NADH  (peroxisome)
   Genes: (ACAA1 and HSD17B4 and ACOX1) or (ACAA1 and EHHADH and ACOX1)
   MetaNetX MNXR99365

196. Beta Oxidation of Long Chain Fatty Acid, EC 4.2.1.74
   (4Z,7Z,10Z,13Z,16Z)-docosapentaenoyl-CoA + CoA + H2O + NAD+ + O2 => acetyl-CoA + H+ + H2O2 + NADH + (5Z,8Z,11Z,14Z,17Z)-eicosapentaenoyl-CoA  (peroxisome)
   Genes: (ACAA1 and HSD17B4 and ACOX1) or (ACAA1 and EHHADH and ACOX1)
   MetaNetX MNXR99352

197. Beta Oxidation of Long Chain Fatty Acid, EC 4.2.1.74
   CoA + H2O + NAD+ + (5Z,8Z,11Z,14Z,17Z)-eicosapentaenoyl-CoA => acetyl-CoA + H+ + NADH + (6Z,9Z,12Z,15Z)-octadecatetraenoyl-CoA  (peroxisome)
   Genes: (ACAA1 and EHHADH and ACOX1) or (ACAA1 and HSD17B4 and ACOX1)
   MetaNetX MNXR99344

198. Beta Oxidation of Long Chain Fatty Acid, EC 4.2.1.74
   5 CoA + 5 H2O + 5 NAD+ + O2 + (6Z,9Z,12Z,15Z)-octadecatetraenoyl-CoA => 5 acetyl-CoA + 5 H+ + H2O2 + 5 NADH + octanoyl-CoA  (peroxisome)
   Genes: (ACAA1 and HSD17B4 and ACOX1) or (ACAA1 and EHHADH and ACOX1)
   MetaNetX MNXR99331

199. Fatty Acid Beta Oxidation (C8->C6), Peroxisomal
   CoA + H2O + NAD+ + O2 + octanoyl-CoA => acetyl-CoA + H+ + H2O2 + hexanoyl-CoA + NADH  (peroxisome)
   Genes: ACAA1 and EHHADH and HSD17B4 and ACOX1
   Evidence: PMID 11411544

200. Fatty Acid Beta Oxidation (C6->C4), Peroxisomal
   CoA + H2O + hexanoyl-CoA + NAD+ + O2 => acetyl-CoA + butyryl-CoA + H+ + H2O2 + NADH  (peroxisome)
   Genes: ACAA1 and EHHADH and HSD17B4 and ACOX1
   Evidence: PMID 11356164

201. Acylcoa Hydrolase, Peroxisome
   H2O + hexanoyl-CoA => CoA + H+ + Hexanoate (N-C6:0)  (peroxisome) Closed in the default model.

202. Fatty Acid Beta Oxidation (C18:4->C16:4), Peroxisomal
   CoA + H2O + NAD+ + O2 + (6Z,9Z,12Z,15Z)-octadecatetraenoyl-CoA => acetyl-CoA + H+ + H2O2 + NADH + 4,7,10,13-Hexadecatetraenoyl Coenzyme A  (peroxisome)
   Genes: ACAA1 and EHHADH and HSD17B4 and ACOX1
   Evidence: PMID 20558530

203. Fatty Acid Beta Oxidation (C16:4->C16:5), Peroxisomal
   O2 + 4,7,10,13-Hexadecatetraenoyl Coenzyme A => H2O2 + 2,4,7,10,13-Hexadecapentaenoyl Coenzyme A  (peroxisome)
   Genes: ACOX1
   Evidence: PMID 18536048, 17458872

204. Fatty Acid Beta Oxidation (C16:5->C16:4), Peroxisomal
   H+ + NADPH + 2,4,7,10,13-Hexadecapentaenoyl Coenzyme A => NADP+ + 3,7,10,13-Hexadecatetraenoyl Coenzyme A  (peroxisome)
   Genes: DECR2
   Evidence: PMID 11514237

205. Isomerization (C16:4), Peroxisomal
   3,7,10,13-Hexadecatetraenoyl Coenzyme A => 2,7,10,13-Hexadecatetraenoyl Coenzyme A  (peroxisome)
   Genes: EHHADH or ECI2
   Evidence: PMID 1495956, 2303409, 10419495, 3582650

206. Fatty Acid Beta Oxidation (C16:4->C14:3), Peroxisomal
   CoA + H2O + NAD+ + 2,7,10,13-Hexadecatetraenoyl Coenzyme A => acetyl-CoA + H+ + NADH + 5,8,11-Tetradecatrienoyl Coenzyme A  (peroxisome)
   Genes: ACAA1 and EHHADH and HSD17B4
   Evidence: PMID 7876265, 20558530

207. Fatty Acid Beta Oxidation (C14:3->C12:3), Peroxisomal
   CoA + H2O + NAD+ + O2 + 5,8,11-Tetradecatrienoyl Coenzyme A => acetyl-CoA + H+ + H2O2 + NADH + 3,6,9-Dodecatrienoyl Coenzyme A  (peroxisome)
   Genes: ACAA1 and EHHADH and HSD17B4 and ACOX1
   Evidence: PMID 20558530

208. Isomerization (C12:3), Peroxisomal
   3,6,9-Dodecatrienoyl Coenzyme A => 2,6,9-Dodecatrienoyl Coenzyme A  (peroxisome)
   Genes: EHHADH or ECI2
   Evidence: PMID 1495956, 2303409, 10419495, 3582650

209. Fatty Acid Beta Oxidation (C12:3->C10:2), Peroxisomal
   CoA + H2O + NAD+ + 2,6,9-Dodecatrienoyl Coenzyme A => acetyl-CoA + H+ + NADH + 4,7-Decadienoyl Coenzyme A  (peroxisome)
   Genes: ACAA1 and EHHADH and HSD17B4
   Evidence: PMID 20558530, 20064629

210. Fatty Acid Beta Oxidation (C10:2->C10:3), Peroxisomal
   O2 + 4,7-Decadienoyl Coenzyme A => H2O2 + 2,4,7-Decatrienoyl Coenzyme A  (peroxisome)
   Genes: ACOX1
   Evidence: PMID 18536048, 17458872

211. Fatty Acid Beta Oxidation (C10:3->C10:2), Peroxisomal
   H+ + NADPH + 2,4,7-Decatrienoyl Coenzyme A => NADP+ + 3,7-Decadienoyl Coenzyme A  (peroxisome)
   Genes: DECR2
   Evidence: PMID 11514237

212. Isomerization (C10:2), Peroxisomal
   3,7-Decadienoyl Coenzyme A => 2,7-Decadienoyl Coenzyme A  (peroxisome)
   Genes: EHHADH or ECI2
   Evidence: PMID 1495956, 2303409, 10419495, 3582650

213. Fatty Acid Beta Oxidation (C10:2->C8:1), Peroxisomal
   CoA + H2O + NAD+ + 2,7-Decadienoyl Coenzyme A => acetyl-CoA + H+ + NADH + 5-Octenoyl Coenzyme A  (peroxisome)
   Genes: ACAA1 and EHHADH and HSD17B4
   Evidence: PMID 20558530

214. Fatty Acid Beta Oxidation (C8:1->C6:1), Peroxisomal
   CoA + H2O + NAD+ + O2 + 5-Octenoyl Coenzyme A => acetyl-CoA + H+ + H2O2 + NADH + 3-Hexenoyl Coenzyme A  (peroxisome)
   Genes: ACAA1 and EHHADH and HSD17B4 and ACOX1
   Evidence: PMID 20558530

215. Isomerization (C6:1), Peroxisomal
   3-Hexenoyl Coenzyme A => (2E)-hexenoyl-CoA  (peroxisome)
   Genes: EHHADH or ECI2
   Evidence: PMID 1495956, 2303409, 10419495, 3582650

216. Fatty Acid Beta Oxidation (C6:1->C4:0), Peroxisomal
   (2E)-hexenoyl-CoA + CoA + H2O + NAD+ => acetyl-CoA + butyryl-CoA + H+ + NADH  (peroxisome)
   Genes: ACAA1 and EHHADH and HSD17B4
   Evidence: PMID 20064629

217. Fatty Acid Beta Oxidation (C22:5->C22:6), Peroxisomal
   (4Z,7Z,10Z,13Z,16Z)-docosapentaenoyl-CoA + O2 => H2O2 + 2,4,7,10,13,16-Docosahexenoyl Coenzyme A  (peroxisome)
   Genes: ACOX1
   Evidence: PMID 18536048, 17458872

218. Fatty Acid Beta Oxidation (C22:6->C22:5), Peroxisomal
   H+ + NADPH + 2,4,7,10,13,16-Docosahexenoyl Coenzyme A => NADP+ + 3,7,10,13,16-Docosapentenoyl Coenzyme A  (peroxisome)
   Genes: DECR2
   Evidence: PMID 11514237

219. Isomerization (C22:5), Peroxisomal
   3,7,10,13,16-Docosapentenoyl Coenzyme A => 2,7,10,13,16-Docosapentenoyl Coenzyme A  (peroxisome)
   Genes: EHHADH or ECI2
   Evidence: PMID 1495956, 2303409, 10419495, 3582650

220. Fatty Acid Beta Oxidation (C22:5->C20:4), Peroxisomal
   CoA + H2O + NAD+ + 2,7,10,13,16-Docosapentenoyl Coenzyme A => acetyl-CoA + H+ + NADH + 5,8,11,14-Eicosatetraenoyl Coenzyme A  (peroxisome)
   Genes: ACAA1 and EHHADH and HSD17B4
   Evidence: PMID 20064629

221. Fatty Acid Beta Oxidation (C20:4->C20:5), Peroxisomal
   O2 + 5,8,11,14-Eicosatetraenoyl Coenzyme A => H2O2 + 2,5,8,11,14-Eicosapentaenoyl Coenzyme A  (peroxisome)
   Genes: ACOX1
   Evidence: PMID 18536048, 17458872

222. Fatty Acid Beta Oxidation (C20:5->C18:4), Peroxisomal
   CoA + H2O + NAD+ + 2,5,8,11,14-Eicosapentaenoyl Coenzyme A => acetyl-CoA + H+ + NADH + 3,6,9,12-Octadecatetraenoyl Coenzyme A  (peroxisome)
   Genes: ACAA1 and EHHADH and HSD17B4
   Evidence: PMID 20064629

223. Isomerization (C18:4), Peroxisomal
   3,6,9,12-Octadecatetraenoyl Coenzyme A => 2,6,9,12-Octadecatetraenoyl Coenzyme A  (peroxisome)
   Genes: EHHADH or ECI2
   Evidence: PMID 1495956, 2303409, 10419495, 3582650

224. Fatty Acid Beta Oxidation (C18:4->C16:3), Peroxisomal
   CoA + H2O + NAD+ + 2,6,9,12-Octadecatetraenoyl Coenzyme A => acetyl-CoA + H+ + NADH + 4,7,10-Hexadecatrienoyl Coenzyme A  (peroxisome)
   Genes: ACAA1 and EHHADH and HSD17B4
   Evidence: PMID 20064629

225. Fatty Acid Beta Oxidation (C16:3->C16:4), Peroxisomal
   O2 + 4,7,10-Hexadecatrienoyl Coenzyme A => H2O2 + 2,4,7,10-Hexadecatetraenoyl Coenzyme A  (peroxisome)
   Genes: ACOX1
   Evidence: PMID 18536048, 17458872

226. Fatty Acid Beta Oxidation (C16:4->C16:3), Peroxisomal
   H+ + NADPH + 2,4,7,10-Hexadecatetraenoyl Coenzyme A => NADP+ + 3,7,10-Hexadecatrienoyl Coenzyme A  (peroxisome)
   Genes: DECR2
   Evidence: PMID 11514237

227. Isomerization (C16:3), Peroxisomal
   3,7,10-Hexadecatrienoyl Coenzyme A => 2,7,10-Hexadecatrienoyl Coenzyme A  (peroxisome)
   Genes: EHHADH or ECI2
   Evidence: PMID 1495956, 2303409, 10419495, 3582650

228. Fatty Acid Beta Oxidation (C16:3->C14:2), Peroxisomal
   CoA + H2O + NAD+ + 2,7,10-Hexadecatrienoyl Coenzyme A => acetyl-CoA + H+ + NADH + 5,8-Tetradecadienoyl Coenzyme A  (peroxisome)
   Genes: ACAA1 and EHHADH and HSD17B4
   Evidence: PMID 20558530

229. Fatty Acid Beta Oxidation (C14:2->C12:2), Peroxisomal
   CoA + H2O + NAD+ + O2 + 5,8-Tetradecadienoyl Coenzyme A => acetyl-CoA + H+ + H2O2 + NADH + 3,6-Dodecadienoyl Coenzyme A  (peroxisome)
   Genes: ACAA1 and EHHADH and HSD17B4 and ACOX1
   Evidence: PMID 20558530

230. Isomerization (C12:2), Peroxisomal
   3,6-Dodecadienoyl Coenzyme A => 2,6-Dodecadienoyl Coenzyme A  (peroxisome)
   Genes: EHHADH or ECI2
   Evidence: PMID 1495956, 2303409, 10419495, 3582650

231. Fatty Acid Beta Oxidation (C12:2->C10:1), Peroxisomal
   CoA + H2O + NAD+ + 2,6-Dodecadienoyl Coenzyme A => 4-cis-decenoyl-CoA + acetyl-CoA + H+ + NADH  (peroxisome)
   Genes: ACAA1 and EHHADH and HSD17B4
   Evidence: PMID 20558530

232. RE1519X, EC 1.3.99.13
   4-cis-decenoyl-CoA + FAD => 2-trans-4-cis-decadienoyl-CoA + FADH2  (peroxisome)
   Genes: ACOX3 or ACOX1
   Evidence: PMID 10407780, 11356167, 8973539 Closed in the default model.

233. Fatty Acid Beta Oxidation (C10:2->C10:1), Peroxisomal
   2-trans-4-cis-decadienoyl-CoA + H+ + NADPH => NADP+ + trans-3-decenoyl-CoA  (peroxisome)
   Genes: DECR2
   Evidence: PMID 11514237 Closed in the default model.

234. Fatty Acid Beta Oxidation (C10:1->C10:2), Peroxisomal
   4-cis-decenoyl-CoA + O2 => 2-trans-4-cis-decadienoyl-CoA + H2O2  (peroxisome)
   Genes: ACOX1
   Evidence: PMID 18536048, 17458872

235. Beta Oxidation of Long Chain Fatty Acid, EC 4.2.1.74
   (6Z,9Z,12Z,15Z,18Z,21Z)-tetracosahexaenoyl-CoA + CoA + H2O + NAD+ + O2 => (4Z,7Z,10Z,13Z,16Z,19Z)-docosahexaenoyl-CoA + acetyl-CoA + H+ + H2O2 + NADH  (peroxisome)
   Genes: (ACAA1 and HSD17B4 and ACOX1) or (ACAA1 and EHHADH and ACOX1)
   MetaNetX MNXR99366

236. Beta Oxidation of Long Chain Fatty Acid, EC 4.2.1.74
   (4Z,7Z,10Z,13Z,16Z,19Z)-docosahexaenoyl-CoA + CoA + H2O + NAD+ => acetyl-CoA + H+ + NADH + (5Z,8Z,11Z,14Z,17Z)-eicosapentaenoyl-CoA  (peroxisome)
   Genes: (ACAA1 and HSD17B4 and ACOX1) or (ACAA1 and EHHADH and ACOX1)
   MetaNetX MNXR99356

237. Beta Oxidation of Long Chain Fatty Acid, EC 4.2.1.74
   CoA + H2O + hexacosanoyl-CoA + NAD+ + O2 => acetyl-CoA + H+ + H2O2 + NADH + tetracosanoyl-CoA  (peroxisome)
   Genes: (ACAA1 and HSD17B4 and ACOX1) or (ACAA1 and EHHADH and ACOX1)
   MetaNetX MNXR99367

238. Beta Oxidation of Long Chain Fatty Acid, EC 4.2.1.74
   2 CoA + 2 H2O + 2 NAD+ + 2 O2 + tetracosanoyl-CoA => 2 acetyl-CoA + eicosanoyl-CoA + 2 H+ + 2 H2O2 + 2 NADH  (peroxisome)
   Genes: (ACAA1 and HSD17B4 and ACOX1) or (ACAA1 and EHHADH and ACOX1)
   MetaNetX MNXR99359

239. Beta Oxidation of Long Chain Fatty Acid, EC 4.2.1.74
   CoA + eicosanoyl-CoA + H2O + NAD+ + O2 => acetyl-CoA + H+ + H2O2 + NADH + stearoyl-CoA  (peroxisome)
   Genes: (ACAA1 and HSD17B4 and ACOX1) or (ACAA1 and EHHADH and ACOX1)
   MetaNetX MNXR99337

240. Beta Oxidation of Long Chain Fatty Acid, EC 2.3.1.16
   CoA + H2O + NAD+ + O2 + stearoyl-CoA => acetyl-CoA + H+ + H2O2 + NADH + palmitoyl-CoA  (peroxisome)
   Genes: (ACAA1 and HSD17B4 and ACOX1) or (ACAA1 and EHHADH and ACOX1)
   MetaNetX MNXR99314

241. Beta Oxidation of Long Chain Fatty Acid, EC 4.2.1.74
   4 CoA + 4 H2O + 4 NAD+ + 4 O2 + palmitoyl-CoA => 4 acetyl-CoA + 4 H+ + 4 H2O2 + 4 NADH + octanoyl-CoA  (peroxisome)
   Genes: (ACAA1 and HSD17B4 and ACOX1) or (ACAA1 and EHHADH and ACOX1)
   MetaNetX MNXR99298

242. Palmitoyl Coenzyme A:L-Carnitine O-Palmitoyltransferase, EC 2.3.1.21
   L-carnitine + palmitoyl-CoA <=> CoA + L-palmitoylcarnitine  (peroxisome)
   Genes: CPT1A and CPT2
   Evidence: PMID 1735445, 1988962, 2355017, 6361812, 7892212
   MetaNetX MNXR96384

243. Fatty Acid Beta Oxidation (C16->C14), Peroxisomal
   CoA + H2O + NAD+ + O2 + palmitoyl-CoA => acetyl-CoA + H+ + H2O2 + myristoyl-CoA + NADH  (peroxisome)
   Genes: ACAA1 and EHHADH and HSD17B4 and ACOX1
   Evidence: PMID 11411544, 7876265
   MetaNetX MNXR99296

244. Fatty Acid Beta Oxidation (C14->C12), Peroxisomal
   CoA + H2O + myristoyl-CoA + NAD+ + O2 => acetyl-CoA + H+ + H2O2 + lauroyl-CoA + NADH  (peroxisome)
   Genes: ACAA1 and EHHADH and HSD17B4 and ACOX1
   Evidence: PMID 11411544
   MetaNetX MNXR99283

245. Fatty Acid Beta Oxidation (C12->C10), Peroxisomal
   CoA + H2O + lauroyl-CoA + NAD+ + O2 => acetyl-CoA + decanoyl-CoA + H+ + H2O2 + NADH  (peroxisome)
   Genes: ACAA1 and EHHADH and HSD17B4 and ACOX1
   Evidence: PMID 11411544
   MetaNetX MNXR99274

246. Fatty Acid Beta Oxidation (C10->C8), Peroxisomal
   CoA + decanoyl-CoA + H2O + NAD+ + O2 => acetyl-CoA + H+ + H2O2 + NADH + octanoyl-CoA  (peroxisome)
   Genes: ACAA1 and EHHADH and HSD17B4 and ACOX1
   Evidence: PMID 11411544
   MetaNetX MNXR99263

247. Fatty Acid Beta Oxidation (C24->C22), Peroxisomal
   CoA + H2O + NAD+ + O2 + tetracosanoyl-CoA => acetyl-CoA + docosanoyl-CoA + H+ + H2O2 + NADH  (peroxisome)
   Genes: ACAA1 and EHHADH and HSD17B4 and ACOX1
   Evidence: PMID 2117919

248. Fatty Acid Beta Oxidation (C22->C20), Peroxisomal
   CoA + docosanoyl-CoA + H2O + NAD+ + O2 => acetyl-CoA + eicosanoyl-CoA + H+ + H2O2 + NADH  (peroxisome)
   Genes: ACAA1 and EHHADH and HSD17B4 and ACOX1
   Evidence: PMID 11124748

249. Heptadecanoate Transport into the Mitochondria, EC 1.1.1.88
   heptadecanoylcarnitine [cytosol] => heptadecanoylcarnitine [mitochondria]
   Genes: SLC25A20
   Evidence: PMID 14598172
   MetaNetX MNXR100687 Closed in the default model.

250. Lecithin-Cholesterol Acyltransferase, EC 2.3.1.43
   cholesterol + PC-LD pool => cholesterol-ester pool + 2-lysolecithin pool  (extracellular)
   Genes: LCAT
   Evidence: PMID 11435418, 11966470
   MetaNetX MNXR101020

251. Transport into the Mitochondria (Carnitine), EC 4.4.1.5
   (6Z,9Z)-octadecadienoylcarnitine [cytosol] => (6Z,9Z)-octadecadienoylcarnitine [mitochondria]
   Genes: SLC25A20
   MetaNetX MNXR101102 Closed in the default model.

252. Transport into the Mitochondria (Carnitine)
   linoleic-carnitine [cytosol] => linoleic-carnitine [mitochondria]
   Genes: SLC25A20
   MetaNetX MNXR101106 Closed in the default model.

253. Transport into the Mitochondria (Carnitine)
   gamma-linolenoylcarnitine [cytosol] => gamma-linolenoylcarnitine [mitochondria]
   Genes: SLC25A20
   MetaNetX MNXR101113 Closed in the default model.

254. Transport into the Cytosol from Peroxisome (Carnitine)
   O-propanoylcarnitine [peroxisome] => O-propanoylcarnitine [cytosol]
   Evidence: PMID 7654220
   MetaNetX MNXR102418 Closed in the default model.

255. Transport into the Mitochondria from Cytosol (Carnitine)
   O-propanoylcarnitine [cytosol] <=> O-propanoylcarnitine [mitochondria]
   Genes: SLC25A20
   Evidence: PMID 7654220
   MetaNetX MNXR102418

256. Pentadecanoate Transport into the Mitochondria, EC 4.2.1.17
   pentadecanoylcarnitine [cytosol] => pentadecanoylcarnitine [mitochondria]
   Genes: SLC25A20
   Evidence: PMID 14598172
   MetaNetX MNXR103324 Closed in the default model.

257. Transport into the Mitochondria (Carnitine), EC 2.4.99.7
   (6Z,9Z,12Z,15Z)-octadecatetraenoylcarnitine [cytosol] => (6Z,9Z,12Z,15Z)-octadecatetraenoylcarnitine [mitochondria]
   Genes: SLC25A20
   MetaNetX MNXR104603 Closed in the default model.

258. Transport into the Mitochondria (Carnitine)
   (9Z,12Z,15Z,18Z,21Z)-tetracosapentaenoylcarnitine [cytosol] <=> (9Z,12Z,15Z,18Z,21Z)-tetracosapentaenoylcarnitine [mitochondria]
   Genes: SLC25A20
   MetaNetX MNXR104786

259. Transport into the Mitochondria (Carnitine), EC 3.6.1.15
   (6Z,9Z,12Z,15Z,18Z)-tetracosapentaenoylcarnitine [cytosol] <=> (6Z,9Z,12Z,15Z,18Z)-tetracosapentaenoylcarnitine [mitochondria]
   Genes: SLC25A20
   MetaNetX MNXR104790

260. Transport into the Mitochondria (Carnitine)
   (9Z,12Z,15Z,18Z)-tetracosatetraenoylcarnitine [cytosol] <=> (9Z,12Z,15Z,18Z)-tetracosatetraenoylcarnitine [mitochondria]
   Genes: SLC25A20
   MetaNetX MNXR104794

261. Transport into the Mitochondria (Carnitine), EC 1.11.1.7
   (5Z,8Z,11Z,14Z,17Z)-eicosapentaenoylcarnitine [cytosol] => (5Z,8Z,11Z,14Z,17Z)-eicosapentaenoylcarnitine [mitochondria]
   Genes: SLC25A20
   MetaNetX MNXR104904 Closed in the default model.

262. Transport into the Mitochondria (Carnitine), EC 2.7.1.28
   tetradecenoylcarnitine(5) [cytosol] => tetradecenoylcarnitine(5) [mitochondria]
   Genes: SLC25A20
   MetaNetX MNXR104751 Closed in the default model.

263. Palmitoyl Coenzyme A:L-Carnitine O-Palmitoyltransferase, EC 2.3.1.21
   L-carnitine + linoleoyl-CoA => CoA + linoleic-carnitine  (peroxisome)
   Genes: CPT1A and CPT2
   Evidence: PMID 1735445, 1988962, 2355017, 6361812, 7892212
   MetaNetX MNXR101105

264. Long-Chain-Fatty-Acid---Coa Ligase, EC 6.2.1.3
   ATP + CoA + palmitolate => AMP + PPi + (2E)-hexadecenoyl-CoA  (endoplasmic reticulum)
   Genes: ACSL4 or ACSL3 or ACSBG2 or SLC27A2 or ACSL1 or ACSL6 or ACSL5
   Evidence: PMID 8584017
   MetaNetX MNXR105452 Closed in the default model.

265. Long-Chain-Fatty-Acid---Coa Ligase, EC 6.2.1.3
   ATP + CoA + palmitolate => AMP + PPi + (2E)-hexadecenoyl-CoA  (cytosol)
   Genes: ACSL4 or ACSL3 or ACSBG2 or SLC27A2 or ACSL1 or ACSL6 or ACSL5
   Evidence: PMID 8584017
   MetaNetX MNXR105452

266. Long-Chain-Fatty-Acid---Coa Ligase, EC 6.2.1.3
   ATP + CoA + 8 H+ + stearidonic acid => AMP + PPi + stearoyl-CoA  (endoplasmic reticulum)
   Genes: ACSL4 or ACSL3 or ACSBG2 or SLC27A2 or ACSL1 or ACSL6 or ACSL5
   Evidence: PMID 8584017 Closed in the default model.

267. Long-Chain-Fatty-Acid---Coa Ligase, EC 6.2.1.3
   ATP + CoA + linolenate => AMP + gamma-linolenoyl-CoA + PPi  (endoplasmic reticulum)
   Genes: ACSL4 or ACSL3 or ACSBG2 or SLC27A2 or ACSL1 or ACSL6 or ACSL5
   Evidence: PMID 8584017
   MetaNetX MNXR105453 Closed in the default model.

268. Long-Chain-Acyl Coenzyme A Dehydrogenase, EC 2.3.1.86
   3-oxooleoyl-CoA + CoA => acetyl-CoA + palmitoleoyl-CoA  (mitochondria)
   Genes: (HADHB and ACAA2) or (ACAA1 and HADHB)

269. RE1516X, EC 1.3.99.13
   FAD + linoleoyl-CoA => FADH2 + trans,cis,cis-2,9,12-octadecatrienoyl-CoA  (peroxisome)
   Genes: ACOX3 or ACOX1
   Evidence: PMID 10407780, 11356167, 8973539 Closed in the default model.

270. RE1517X, EC 1.3.99.13
   cis,cis-palmito-7,10-dienoyl-CoA + FAD => FADH2 + trans,cis,cis-2,7,10-hexadecatrienoyl-CoA  (peroxisome)
   Genes: ACOX3 or ACOX1
   Evidence: PMID 10407780, 11356167, 8973539 Closed in the default model.

271. RE1518X, EC 1.3.99.13
   cis,cis-myristo-5,8-dienoyl-CoA + FAD => FADH2 + trans-2-cis,cis-5,8-tetradecatrienoyl-CoA  (peroxisome)
   Genes: ACOX3 or ACOX1
   Evidence: PMID 10407780, 11356167, 8973539 Closed in the default model.

272. Long-Chain-Fatty-Acid- Coenzyme A Ligase, EC 6.2.1.3
   ATP + CoA + palmitolate => AMP + palmitoleoyl-CoA + PPi  (mitochondria)
   Genes: ACSL4 or ACSL3 or ACSL1 or ACSL6 or ACSL5
   Evidence: PMID 10479480, 9784915 Closed in the default model.

273. RE2913X, EC 1.3.99.3
   FAD + palmitoleoyl-CoA <=> FADH2 + trans,cis-hexadeca-2,9-dienoyl-CoA  (peroxisome)
   Genes: ACOX3 or ACOX1
   Evidence: PMID 1047780, 11135616, 8973539

274. RE2914X, EC 1.3.99.3
   (7Z)-tetradecenoyl-CoA + FAD => FADH2 + trans,cis-myristo-2,7-dienoyl-CoA  (peroxisome)
   Genes: ACOX3 or ACOX1
   Evidence: PMID 1047780, 11135616, 8973539 Closed in the default model.

275. Acyl Coenzyme A Oxidase, EC 1.3.3.6
   cis,cis-myristo-5,8-dienoyl-CoA + O2 => H2O2 + trans-2-cis,cis-5,8-tetradecatrienoyl-CoA  (mitochondria)
   Genes: ACOX1
   Evidence: PMID 10407780, 7775433

276. Dodecenoyl Coenzyme A Isomerase, EC 5.3.3.8
   trans-2-cis,cis-5,8-tetradecatrienoyl-CoA <=> (3E,5Z,8Z)-Tetradecatrienoyl Coenzyme A  (mitochondria)
   Genes: EHHADH or ECI1 or ECI2
   Evidence: PMID 10407780, 7775433

277. RE3000M, EC 2.3.1.16
   (3E,5Z,8Z)-Tetradecatrienoyl Coenzyme A <=> Trans-2-Cis,Cis-4,8-Tetradecatrienoyl Coenzyme A  (mitochondria)
   Genes: ECH1
   Evidence: PMID 10407780, 7775433

278. 2,4-Dienoyl Coenzyme A Reductase (NADPH), EC 1.3.1.34
   H+ + NADPH + Trans-2-Cis,Cis-4,8-Tetradecatrienoyl Coenzyme A <=> NADP+ + Trans-3-Cis-8-Tetradecadienoyl Coenzyme A  (mitochondria)
   Genes: DECR1
   Evidence: PMID 10407780, 7775433

279. Dodecenoyl Coenzyme A Isomerase, EC 5.3.3.8
   Trans-2-Cis-8-Tetradecadienoyl Coenzyme A <=> Trans-3-Cis-8-Tetradecadienoyl Coenzyme A  (mitochondria)
   Genes: EHHADH or ECI1 or ECI2
   Evidence: PMID 10407780, 7775433

280. Enoyl Coenzyme A Hydratase, EC 4.2.1.17
   H2O + Trans-2-Cis-8-Tetradecadienoyl Coenzyme A <=> (3S)-3-Hydroxy-Cis-8-Tetradecenoyl Coenzyme A  (mitochondria)
   Genes: HADHA or EHHADH or ECHS1 or HADHB
   Evidence: PMID 10407780, 7775433

281. 3-Hydroxyacyl Coenzyme A Dehydrogenase, EC 1.1.1.35
   NAD+ + (3S)-3-Hydroxy-Cis-8-Tetradecenoyl Coenzyme A <=> H+ + NADH + 3-Oxo-Cis-8-Tetradecenoyl Coenzyme A  (mitochondria)
   Genes: HSD17B10 or EHHADH or HSD17B4 or HADH
   Evidence: PMID 10407780, 7775433

282. Phytanate- Coenzyme A Ligase, EC 6.2.1.24
   ATP + CoA + phytanic acid <=> AMP + PPi + 3(S)-Phytanoyl Coenzyme A  (peroxisome)
   Genes: SLC27A2
   Evidence: PMID 11356164

283. Phytanoyl Coenzyme A Dioxygenase, EC 1.14.11.18
   AKG + O2 + 3(S)-Phytanoyl Coenzyme A => CO2 + succinate + 3(S)-2-Hydroxyphytanoyl Coenzyme A  (peroxisome)
   Genes: PHYH
   Evidence: PMID 8954107

284. RE3072X, EC 1.2.1.3
   3(S)-2-Hydroxyphytanoyl Coenzyme A <=> 2(S)-pristanal + formyl-CoA  (peroxisome)
   Genes: HACL1
   Evidence: PMID 10468558

285. Long-Chain-Aldehyde Dehydrogenase, EC 1.2.1.48
   2(S)-pristanal + H2O + NAD+ <=> 2 H+ + NADH + pristanic acid  (peroxisome)
   Evidence: PMID 11356164, 9662422
   MetaNetX MNXR95747

286. Long-Chain-Fatty-Acid- Coenzyme A Ligase, EC 6.2.1.3
   ATP + CoA + pristanic acid <=> (2S)-pristanoyl-CoA + AMP + PPi  (peroxisome)
   Genes: ACSL4 or ACSL3 or SLC27A2 or ACSL1 or ACSL6 or ACSL5
   Evidence: PMID 11060359, 11356164

287. Fatty Acid Activation (C15), Peroxisomal
   ATP + CoA + pristanic acid => AMP + PPi + Pristanoyl Coenzyme A  (peroxisome)
   Genes: SLC27A2
   Evidence: PMID 11591435, 10198260
   MetaNetX MNXR99180 Closed in the default model.

288. Peroxisomal Lumped Long Chain Fatty Acid Oxidation, EC 3.1.4.17
   3 CoA + 3 H2O + 3 NAD+ + 2 O2 + Pristanoyl Coenzyme A => acetyl-CoA + 5 H+ + 2 H2O2 + 3 NADH + 2 propanoyl-CoA + 4,8-Dimethylnonanoyl Coenzyme A  (peroxisome)
   Genes: ACAA1 and ACOX3 and EHHADH and HSD17B4
   Evidence: PMID 11591435, 12814641, 15599942, 1679347, 7487879, 8188243
   MetaNetX MNXR102497

289. Carnitine Dimethyl Nonanoyl Transferase, Revsible, Peroxisomal, EC 2.3.1.7
   L-carnitine + 4,8-Dimethylnonanoyl Coenzyme A <=> CoA + 4,8-dimethylnonanoylcarnitine  (peroxisome)
   Genes: CROT or CRAT
   Evidence: PMID 15464416, 7829107
   MetaNetX MNXR96377

290. Peroxisomal Acyl Coenzyme A Thioesterase
   H2O + Pristanoyl Coenzyme A => CoA + H+ + pristanic acid  (peroxisome)
   Genes: ACOT2
   Evidence: PMID 10944470
   MetaNetX MNXR103327

291. Fatty Acid Beta Oxidation (C15Br->C13Br), Peroxisomal
   CoA + H2O + NAD+ + O2 + Pristanoyl Coenzyme A => 4,8,12-trimethyltridecanoyl-CoA + H+ + H2O2 + NADH + propanoyl-CoA  (peroxisome)
   Genes: ACAA1 and ACOX3 and EHHADH and HSD17B4
   Evidence: PMID 11591435

292. Fatty Acid Beta Oxidation (C13Br->C11Br), Peroxisomal
   4,8,12-trimethyltridecanoyl-CoA + CoA + H2O + NAD+ + O2 => acetyl-CoA + H+ + H2O2 + NADH + 2,6,10-Trimethyl Undecanoyl Coenzyme A  (peroxisome)
   Genes: ACAA1 and ACOX3 and EHHADH and HSD17B4
   Evidence: PMID 11591435

293. Fatty Acid Beta Oxidation (C11Br->C9Br), Peroxisomal
   CoA + H2O + NAD+ + O2 + 2,6,10-Trimethyl Undecanoyl Coenzyme A => H+ + H2O2 + NADH + propanoyl-CoA + 4,8-Dimethylnonanoyl Coenzyme A  (peroxisome)
   Genes: ACAA1 and ACOX3 and EHHADH and HSD17B4
   Evidence: PMID 11591435

294. RE3110R, EC 3.3.2.9
   (6Z,9Z,12Z,15Z)-octadecatetraenoyl-CoA + H+ + malonyl-CoA => CO2 + CoA + 3-keto-eicosa-8,11,14,17-all-cis-tetraenoyl-CoA  (endoplasmic reticulum)
   Genes: ELOVL5 or ELOVL1 or ELOVL6 or ELOVL2
   Evidence: PMID 10970790 Closed in the default model.

295. RE3112R, EC 3.1.3.59
   H+ + NADPH + 3-keto-eicosa-8,11,14,17-all-cis-tetraenoyl-CoA => NADP+ + 3(S)-hydroxy-all-cis-8,11,14,17-eicosatetraenoyl-CoA  (endoplasmic reticulum)
   Genes: ELOVL1
   Evidence: PMID 10970790 Closed in the default model.

296. RE3113R
   3(S)-hydroxy-all-cis-8,11,14,17-eicosatetraenoyl-CoA => H2O + eicosa-(2E,8Z,11Z,14Z,17Z)-pentaenoyl-CoA  (endoplasmic reticulum)
   Genes: ELOVL1
   Evidence: PMID 10970790 Closed in the default model.

297. RE3106R
   H+ + NADPH + eicosa-(2E,8Z,11Z,14Z,17Z)-pentaenoyl-CoA => (8Z,11Z,14Z,17Z)-eicosatetraenoyl-CoA + NADP+  (endoplasmic reticulum)
   Genes: ELOVL1
   Evidence: PMID 10970790 Closed in the default model.

298. RE3170R
   (8Z,11Z,14Z,17Z)-eicosatetraenoyl-CoA + H+ + malonyl-CoA => CO2 + CoA + 3-oxo-docosa-10,13,16,19-all-cis-tetraenoyl-CoA  (endoplasmic reticulum)
   Genes: ELOVL5 or ELOVL1 or ELOVL6 or ELOVL2
   Evidence: PMID 10970790 Closed in the default model.

299. RE3171R, EC 6.2.1.3
   H+ + NADPH + 3-oxo-docosa-10,13,16,19-all-cis-tetraenoyl-CoA => NADP+ + 3(S)-hydroxy-docosa-10,13,16,19-all-cis-tetraenoyl-CoA  (endoplasmic reticulum)
   Genes: ELOVL1
   Evidence: PMID 10970790 Closed in the default model.

300. RE3172R
   3(S)-hydroxy-docosa-10,13,16,19-all-cis-tetraenoyl-CoA => H2O + trans,cis,cis,cis,cis-2,10,13,16,19-docosapentaenoyl-CoA  (endoplasmic reticulum)
   Genes: ELOVL1
   Evidence: PMID 10970790 Closed in the default model.

301. RE3169R, EC 1.1.1.35
   H+ + NADPH + trans,cis,cis,cis,cis-2,10,13,16,19-docosapentaenoyl-CoA => 10,13,16,19-docosatetraenoyl-CoA + NADP+  (endoplasmic reticulum)
   Genes: ELOVL1
   Evidence: PMID 10970790 Closed in the default model.

302. RE3174R
   10,13,16,19-docosatetraenoyl-CoA + H+ + malonyl-CoA => CO2 + CoA + 3-oxo-tetracosa-12,15,18,21-all-cis-tetraenoyl-CoA  (endoplasmic reticulum)
   Genes: ELOVL5 or ELOVL1 or ELOVL6 or ELOVL2
   Evidence: PMID 10970790 Closed in the default model.